Mycobacterium tuberculosis H37Rv (matthiaskoenig/cy3sbml): Cofactor Metabolism
Organism: Mycobacterium tuberculosis H37Rv
57 reactions and 43 genes.

- 2 H2O + Thiamine diphosphate → H+ + 2 Phosphate + Thiamin in the cytosol. Acidphosphatase (EC 3.1.3.2), encoded by Rv3113.
- H2O + Thiamin → 4-Amino-5-hydroxymethyl-2-methylpyrimidine + 4-Methyl-5-(2-hydroxyethyl)-thiazole + H+ in the cytosol. Thiaminase (EC 3.5.99.2), no gene assigned.
- 4-Amino-5-hydroxymethyl-2-methylpyrimidine + GTP → 4-Amino-2-methyl-5-phosphomethylpyrimidine + GDP + H+ in the cytosol. Hydroxymethylpyrimidine kinase (GTP), encoded by thiD [Rv0422c].
- 4-Amino-5-hydroxymethyl-2-methylpyrimidine + UTP → 4-Amino-2-methyl-5-phosphomethylpyrimidine + H+ + UDP in the cytosol. Hydroxymethylpyrimidine kinase (UTP), encoded by thiD [Rv0422c].
- 4-Amino-5-hydroxymethyl-2-methylpyrimidine + CTP → 4-Amino-2-methyl-5-phosphomethylpyrimidine + CDP + H+ in the cytosol. Hydroxymethylpyrimidine kinase (CTP), encoded by thiD [Rv0422c].
- 4-Amino-5-hydroxymethyl-2-methylpyrimidine + ATP → 4-Amino-2-methyl-5-phosphomethylpyrimidine + ADP + H+ in the cytosol. Hydroxymethylpyrimidine kinase (ATP) (EC 2.7.1.49), encoded by thiD [Rv0422c].
- 2 H+ + 2 Superoxide anion → Hydrogen peroxide + O2 in the cytosol. Superoxide dismutase (EC 1.15.1.1), encoded by sodC [Rv0432] or katG [Rv1908c] or sodA [Rv3846].
- NAD+ + Dihydrosirohydrochlorin → H+ + NADH + Sirohydrochlorin 2 in the cytosol. SHCHD3, encoded by cysG [Rv2847c].
- Fe2+ + Sirohydrochlorin 2 → 2 H+ + Siroheme in the cytosol. SHCHF2, encoded by cysG [Rv2847c].
- Dihydrosirohydrochlorin + NAD+ → H+ + NADH + Sirohydrochlorin in the cytosol. Sirohydrochlorin dehydrogenase (NAD) (EC 1.3.1.76), encoded by cysG [Rv2847c].
- Isochorismate + Succinic semialdehyde → 2-Succinyl-6-hydroxy-2,4-cyclohexadiene-1-carboxylate + Pyruvate in the cytosol. SHCHCS, encoded by menD [Rv0555].
- N1-(5-Phospho-alpha-D-ribosyl)-5,6-dimethylbenzimidazole + H2O → Phosphate + N1-(alpha-D-ribosyl)-5,6-dimethylbenzimidazole in the cytosol. Alpha-ribazole 5-phosphate phosphatase (EC 3.1.3.73), encoded by Rv3113.
- O2 + Pyridoxine ⇌ Hydrogen peroxide + Pyridoxal in the cytosol. Pyridoxine oxidase (EC 1.1.3.12, 1.4.3.5), encoded by pdxH [Rv2607].
- 2 H2O + Ammonium + 0.5 O2 + Pyridoxal ⇌ 2 Hydrogen peroxide + Pyridoxamine in the cytosol. Pyridoxal oxidase (EC 1.4.3.5), encoded by pdxH [Rv2607].
- D-4'-Phosphopantothenate + ATP + L-Cysteine → N-((R)-4-Phosphopantothenoyl)-L-cysteine + AMP + H+ + Diphosphate in the cytosol. 4'-Phosphopantothenate:L-cysteine ligase (EC 6.3.2, 6.3.2.5), encoded by dfp [Rv1391].
- D-4'-Phosphopantothenate + CTP + L-Cysteine → N-((R)-4-Phosphopantothenoyl)-L-cysteine + CDP + H+ + Phosphate in the cytosol. Phosphopantothenate-cysteine ligase (EC 6.3.2.5), encoded by dfp [Rv1391].
- H+ + N-Pantothenoylcysteine → CO2 + Pantetheine in the cytosol. PNCDC (EC 4.1.1.30), encoded by coaA [Rv1092c].
- 5-Amino-6-(5'-phosphoribitylamino)uracil + H2O → 4-(1-D-Ribitylamino)-5-aminouracil + Phosphate in the cytosol. Pyrimidine phosphatase (EC 3.1.3.-, 3.1.3.104), no gene assigned.
- S-Adenosyl-L-methionine + Dihydrosirohydrochlorin → S-Adenosyl-L-homocysteine + H+ + Precorrin 3 A in the cytosol. Precorrin-2 C20-methyltransferase (EC 2.1.1.130), encoded by cobIJ [Rv2066].
- H+ + 0.5 O2 + Precorrin 3 A → Precorrin 3B in the cytosol. Precorrin 3A + Oxygen <=> Precorrin 3B, encoded by cobG [Rv2064].
- S-Adenosyl-L-methionine + Precorrin 3B → S-Adenosyl-L-homocysteine + 3 H+ + Precorrin 4 in the cytosol. Precorrin-3B C17-methyltransferase (EC 2.1.1.131), encoded by cobIJ [Rv2066].
- S-Adenosyl-L-methionine + Precorrin 4 → S-Adenosyl-L-homocysteine + H+ + Precorrin 5 in the cytosol. Precorrin-4 C11-methyltransferase (EC 2.1.1.133), encoded by cobM [Rv2071c].
- S-Adenosyl-L-methionine + H2O + Precorrin 5 → Acetate + S-Adenosyl-L-homocysteine + H+ + Precorrin 6A in the cytosol. Precorrin 5 <=> Precorrin 6X (EC 2.1.1.152), no gene assigned.
- H+ + NADPH + Precorrin 6A → NADP+ + Precorrin 6B in the cytosol. Precorrin-6A reductase (EC 1.3.1.54), encoded by cobK [Rv2070c].
- 2 S-Adenosyl-L-methionine + Precorrin 6B → 2 S-Adenosyl-L-homocysteine + CO2 + 2 H+ + Precorrin 8 in the cytosol. Precorrin-6Y C5,15-methyltransferase (decarboxylating) (EC 2.1.1.132), encoded by cobL [Rv2072c].
- H+ + Precorrin 8 → Hydrogenobyrinate in the cytosol. Precorrin-8X methylmutase (EC 5.4.99.61), encoded by cobH [Rv2065].
- 2 ATP + 2 L-Glutamine + H2O + Hydrogenobyrinate → 2 ADP + 2 L-Glutamate + H+ + Hydrogenobyrinate a,c diamide + Diphosphate in the cytosol. Hydrogenobyrinate  <=> Hydrogenobyrinate a,c diamide, encoded by cobB [Rv2848c].
- ATP + H2O + Magnesium + Protoporphyrin ⇌ ADP + 3 H+ + Magnesium protoporphyrin + Phosphate in the cytosol. Mg-protoporphyrin IX magnesium-lyase (EC 6.6.1.1), encoded by Rv0958.
- Farnesyl diphosphate + 8 Isopentenyl diphosphate → 8 Diphosphate + Undecaprenyl diphosphate in the cytosol. Undecaprenyl diphosphate synthase (EC 2.5.1, 2.5.1.31, 2.5.1.), no gene assigned.
- H2O + Undecaprenyl diphosphate → H+ + Phosphate + Undecaprenyl phosphate in the cytosol. Undecaprenyl-diphosphatase, encoded by Rv2136c.
- GTP + 3 H2O → 2,5-Diamino-6-(ribosylamino)-4-(3H)-pyrimidinone 5'-phosphate + Formate + 2 H+ + Diphosphate in the cytosol. GTP cyclohydrolase II (25drapp) (EC 3.5.4.25), no gene assigned.
- ATP + Formate + 5,6,7,8-Tetrahydrofolate ⇌ 10-Formyltetrahydrofolate + ADP + Phosphate in the cytosol. Formate-tetrahydrofolate ligase (EC 6.3.4.3), no gene assigned.
- 10-Formyltetrahydrofolate + L-Methionyl-tRNA (Met) → N-Formylmethionyl-tRNA + H+ + 5,6,7,8-Tetrahydrofolate in the cytosol. Methionyl-tRNA formyltransferase (EC 2.1.2.9), encoded by fmt [Rv1406].
- L-Glutamyl-tRNA(Glu) + H+ + NADPH → L-Glutamate 1-semialdehyde + NADP+ + TRNA (Glu) in the cytosol. Glutamyl-tRNA reductase (EC 1.2.1.70), encoded by hemA [Rv0509].
- Glycerol 3-phosphate + NAD+ ⇌ Dihydroxyacetone phosphate + H+ + NADH in the cytosol. Glycerol-3-phosphate dehydrogenase (NAD) (EC 1.1.1.8, 1.1.1.94), encoded by gpdA2 [Rv2982c] or glpD2 [Rv3302c] or gpdA1 [Rv0564c] or glpD1 [Rv2249c].
- 5-Formyltetrahydrofolate + ATP → ADP + 5,10-Methenyltetrahydrofolate + Phosphate in the cytosol. 5 formethyltetrahydrofolate cyclo ligase (EC 6.3.3.2), no gene assigned.
- 5,10-Methylenetetrahydrofolate + NAD+ ⇌ 5,10-Methenyltetrahydrofolate + NADH in the cytosol. Methylenetetrahydrofolate dehydrogenase  NAD (EC 1.5.1.15), encoded by folD [Rv3356c].
- 5-Formyltetrahydrofolate + H+ ⇌ H2O + 5,10-Methenyltetrahydrofolate in the cytosol. Aminomethyltransferase (EC 2.1.2.10), encoded by gcvT [Rv2211c].
- Farnesyl diphosphate + 5 Isopentenyl diphosphate → All-trans-Octaprenyl diphosphate + 5 Diphosphate in the cytosol. Octaprenyl pyrophosphate synthase (EC 2.5.1.90), no gene assigned.
- 2 H+ [cytosol] + Menaquinol 8 [cytosol] + Nitrate [cytosol] → H2O [cytosol] + 2 H+ [extracellular space] + Menaquinone 8 [cytosol] + Nitrite [cytosol]. Nitrate reductase (Menaquinol-8), encoded by narI [Rv1164] and narH [Rv1162] and narG [Rv1161] and narJ [Rv1163].
- 4 H+ + 3 NADPH + Nitrite → H2O + 3 NADP+ + Ammonium hydroxide in the cytosol. Nitrite reductase (NADPH) (EC 1.7.1.4), encoded by nirD [Rv0253] and nirB [Rv0252] and sirA [Rv2391].
- 4 H+ + 3 NADH + Nitrite → H2O + 3 NAD+ + Ammonium hydroxide in the cytosol. Nitrite reductase (NADH), encoded by nirD [Rv0253] and nirB [Rv0252] and sirA [Rv2391].
- 5 H+ + 3 NADH + Nitrite → 2 H2O + 3 NAD+ + Ammonium in the cytosol. Nitrite Reductase (NADH) (EC 1.7.1.15, 1.7.1.4), encoded by nirD [Rv0253] and nirB [Rv0252] and sirA [Rv2391].
- 2 H+ [cytosol] + Nitrate [cytosol] + Ubiquinol-8 [cytosol] → H2O [cytosol] + 2 H+ [extracellular space] + Nitrite [cytosol] + Ubiquinone-8 [cytosol]. Nitrate reductase (Ubiquinol-8), encoded by narI [Rv1164] and narH [Rv1162] and narG [Rv1161] and narJ [Rv1163].
- D-Erythrose 4-phosphate + H2O + NAD+ ⇌ 4-Phospho-D-erythronate + 2 H+ + NADH in the cytosol. Erythrose 4-phosphate dehydrogenase (EC 1.2.1.72), no gene assigned.
- 4-Phospho-D-erythronate + NAD+ ⇌ H+ + NADH + 2-Oxo-3-hydroxy-4-phosphobutanoate in the cytosol. Erythronate 4-phosphate (4per) dehydrogenase (EC 1.1.1.290), no gene assigned.
- 1-hydroxy-2-methyl-2-(E)-butenyl 4-diphosphate + H+ + NADH → Dimethylallyl diphosphate + H2O + NAD+ in the cytosol. 1-hydroxy-2-methyl-2-(E)-butenyl 4-diphosphate reductase (dmpp) (EC 1.17.1.2), no gene assigned.
- Dimethylallyl diphosphate + Isopentenyl diphosphate → Geranyl diphosphate + Diphosphate in the cytosol. Dimethylallyltranstransferase (EC 2.5.1.1), encoded by idsA1 [Rv3398c].
- D-Ribulose 5-phosphate → 3,4-dihydroxy-2-butanone 4-phosphate + Formate + H+ in the cytosol. 3,4-Dihydroxy-2-butanone-4-phosphate synthase (EC 4.1.99.12), no gene assigned.
- 2 Cob(II)yrinate a,c diamide + NADH → 2 Cob(I)yrinate a,c diamide + H+ + NAD+ in the cytosol. Cob(II)yrinic acid a,c-diamide reductase, encoded by Rv0306.
- ATP + Cob(I)yrinate a,c diamide + H+ → Adenosyl cobyrinate diamide + Inorganic triphosphate in the cytosol. Cob(I)yrinic acid a,c-diamide adenosyltransferase (EC 2.5.1.17), encoded by cobO [Rv2849c].
- L-Alanine + ATP + TRNA(Ala) → L-Alanyl-tRNA(Ala) + AMP + Diphosphate in the cytosol. Alanyl-tRNA synthetase (EC 6.1.1.7), encoded by gltS [Rv2992c].
- 5-amino-1-(5-phospho-D-ribosyl)imidazole + 2 H+ → 4-Amino-5-hydroxymethyl-2-methylpyrimidine + Glycolaldehyde + Phosphate in the cytosol. 4 amino 5 hydroxymethyl 2 methylpyrimidine synthetase, encoded by thiC [Rv0423c].
- Folate + NADPH → 7,8-Dihydrofolate + NADP+ in the cytosol. Folate reductase (EC 1.5.1.3), encoded by dfrA [Rv2763c].
- Adenosyl-cobyric acid + 1-Aminopropan-2-ol + ATP → Adenosyl cobinamide + ADP + H+ + Phosphate in the cytosol. Adenosylcobinamide-phosphate synthase (EC 6.3.1.10), encoded by cobD [Rv2236c].
- Adenosyl cobinamide phosphate + GTP + H+ → Adenosine-GDP-cobinamide + Diphosphate in the cytosol. Adenosyl cobinamide phosphate guanyltransferase (EC 2.7.7.62), encoded by cobU [Rv0254c].
- H2O + O-Phospho-4-hydroxy-L-threonine → 4-Hydroxy-L-threonine + Phosphate in the cytosol. 4-Hydroxy-L-threonine synthase (EC 4.2.3, 4.2.3.1), encoded by thrC [Rv1295].